Generated by homology with MetaCyc database (JunGeng/Microbiota-D3): L-arginine biosynthesis I (via L-ornithine)
Organism: an organism or community that the file does not name
4 reactions and 9 genes.

1. carbamoyl phosphate synthase;carbamoyl-phosphate synthetase;carbamoyl phosphate synthetase;glutamine-dependent carbamoyl-phosphate synthase;carbamoyl-phosphate synthase (glutamine-hydrolysing) (CARBPSYN-RXN), EC 6.3.5.5
   2 ATP + L-glutamine + hydrogencarbonate + H2O => 2 ADP + carbamoyl phosphate + L-glutamate + 2 H+ + phosphate  (system)
   Genes: WP_002564514.1 or WP_002565325.1 or WP_002578044.1
   Rhea 18634; KEGG R00575

2. L-ornithine carbamoyltransferase;ornithine carbamoyltransferase, catabolic (ORNCARBAMTRANSFER-RXN), EC 2.1.3.3
   carbamoyl phosphate + L-ornithine <=> L-citrulline + H+ + phosphate  (system)
   Genes: WP_002575078.1 or WP_002576037.1
   Rhea 19516; KEGG R01398

3. arginosuccinate synthetase;argininosuccinate synthase (ARGSUCCINSYN-RXN), EC 6.3.4.5
   ATP + L-aspartate + L-citrulline => AMP + L-arginino-succinate + diphosphate + H+  (system)
   Genes: WP_002575803.1
   Rhea 10932; KEGG R01954

4. argininosuccinate lyase;argininosuccinase (ARGSUCCINLYA-RXN), EC 4.3.2.1
   L-arginino-succinate <=> L-arginine + fumarate  (system)
   Genes: WP_002575187.1 or WP_002575831.1 or WP_002575945.1
   Rhea 24023; KEGG R01086

Genes: WP_002575803.1, WP_002575187.1, WP_002575831.1, WP_002575945.1, WP_002564514.1, WP_002565325.1, WP_002578044.1, WP_002575078.1, WP_002576037.1